D-Alanine metabolism in Isoalcanivorax pacificus W11-5
Subsystem of KBase model GCF_000299335.2, a genome-scale metabolic model of Isoalcanivorax pacificus W11-5. It holds 3 reactions and 2 genes.
The model file names no subsystems; reactions are grouped by the subsystem or pathway that their identifiers have in BiGG, VMH, KEGG or MetaCyc, so a group may be only a fragment of its pathway.

1. alanine racemase (rxn00283_c0), EC 5.1.1.1
   L-Alanine <-> D-Alanine  (cytosol)
   Genes: S7S_RS15710

2. D-Alanine:2-oxoglutarate aminotransferase (rxn00849_c0), EC 2.6.1.21
   2-Oxoglutarate + D-Alanine <-> Pyruvate + D-Glutamate  (cytosol)
   Genes: S7S_RS13765

3. D-AlanineD-Alanine ligase (ADP-forming) (rxn00851_c0), EC 6.3.2.4
   ATP + 2 D-Alanine -> ADP + Phosphate + H+ + Ala-Ala  (cytosol)